L-cysteine biosynthesis I in an organism or community that the file does not name
Subsystem of GCA_000010425.1 (dienerlab/2026_strain_course), a genome-scale metabolic model of an organism or community that the file does not name. It holds 5 reactions and 4 genes.

reaction | equation | compartment | EC | gene rule | PMID
O3-acetyl-L-serine:hydrogen-sulfide 2-amino-2-carboxyethyltransferase | H2S + O-Acetyl-L-serine -> Acetate + L-Cysteine | cytosol | 2.5.1.47 | AP009256_1_507 | -
O3-Acetyl-L-serine acetate-lyase (adding hydrogen sulfide) | O-Acetyl-L-serine + H2S2O3 <-> H+ + Acetate + S-sulfocysteine | cytosol | 2.5.1.47 | AP009256_1_507 | -
cysteine synthase (Selenide) | O-Acetyl-L-serine + Selenide <-> H+ + Acetate + L-Selenocysteine | cytosol | 2.5.1.47 | AP009256_1_507 | -
O3-Acetyl-L-serine acetate-lyase (adding hydrogen sulfide) | O-Acetyl-L-serine + Selenide -> H+ + Acetate + Selenocysteine | cytosol | 2.5.1.47 | AP009256_1_507 | -
O3-acetyl-L-serine:thiosulfate 2-amino-2-carboxyethyltransferase (reducing, L-cysteine-forming) | O-Acetyl-L-serine + H2S2O3 + trdrd -> H+ + Acetate + L-Cysteine + Sulfite + trdox | cytosol | 2.5.1.49 | AP009256_1_431 or AP009256_1_507 or AP009256_1_508 or AP009256_1_618 | -

Genes: AP009256_1_507, AP009256_1_431, AP009256_1_508, AP009256_1_618